Model Exported from COBRA Toolbox (emilpaulitz/PCM): Water-water cycle (part 28 of 43)
Organism: an organism or community that the file does not name
1219 reactions and 68 genes.

- 2 H2O, water [chloroplast] + 4 H+, proton [chloroplast] + 4 Photon [chloroplast] + 2 Plastoquinone-9 [chloroplast] + 0.00586738 prot_G00210 [chloroplast] + 0.00847227 prot_G00221 [chloroplast] + 0.0043989 prot_G00256 [chloroplast] + 0.00851752 prot_G00338 [chloroplast] + 0.00354605 prot_G00504 [chloroplast] + 0.00411388 prot_G00621 [chloroplast] + 0.00334461 prot_G00713 [chloroplast] + 0.0106049 prot_G00799 [chloroplast] + 0.00721216 prot_G01132 [chloroplast] + 0.0033811 prot_G01571 [chloroplast] + 0.00330264 prot_G01630 [chloroplast] + 0.0254391 prot_G01638 [chloroplast] + 0.0170967 prot_G01661 [chloroplast] + 0.0112498 prot_G01666 [chloroplast] + 0.0118793 prot_G01703 [chloroplast] + 0.00150243 prot_P56781 [chloroplast] + 0.0025454 prot_P56782 [chloroplast] + 0.00239724 prot_P56790 [chloroplast] + 0.00163125 prot_P60129 [chloroplast] + 0.00139477 prot_P61839 [chloroplast] + 0.00161446 prot_P62095 [chloroplast] + 0.00152104 prot_P62100 [chloroplast] + 0.00138054 prot_P62109 [chloroplast] + 0.00172321 prot_P62113 [chloroplast] => O2, oxygen [chloroplast] + 4 H+, proton [thylakoidLumen] + 2 Plastoquinol-9 [chloroplast]. photosystem II (EC 1.10.3.9), encoded by ATIshikawa_CG10140 and ATIshikawa_CG10200 and ATIshikawa_CG10440 and ATIshikawa_CG11170 and ATIshikawa_CG11340 and ATIshikawa_CG11470 and ATIshikawa_1G15610 and ATIshikawa_1G42930 and ATIshikawa_1G60460 and ATIshikawa_1G71010 and ATIshikawa_2G14360 and ATIshikawa_2G29790 and ATIshikawa_3G30240 and ATIshikawa_3G46160 and ATIshikawa_4G28850 and AtCg00070 and AtCg00080 and AtCg00220 and AtCg00300 and AtCg00550 and AtCg00560 and AtCg00570 and AtCg00690 and AtCg00700. KEGG R09503; MetaNetX MNXR112923.
- 2 H2O, water [chloroplast] + 4 H+, proton [chloroplast] + 4 Photon [chloroplast] + 2 Plastoquinone-9 [chloroplast] + 0.00586738 prot_G00210 [chloroplast] + 0.00847227 prot_G00221 [chloroplast] + 0.0043989 prot_G00256 [chloroplast] + 0.00851752 prot_G00338 [chloroplast] + 0.00354605 prot_G00504 [chloroplast] + 0.00411388 prot_G00621 [chloroplast] + 0.00334461 prot_G00713 [chloroplast] + 0.0106049 prot_G00799 [chloroplast] + 0.00721216 prot_G01132 [chloroplast] + 0.0118793 prot_G01573 [chloroplast] + 0.00330264 prot_G01630 [chloroplast] + 0.0254391 prot_G01638 [chloroplast] + 0.0170967 prot_G01661 [chloroplast] + 0.0112498 prot_G01666 [chloroplast] + 0.0033811 prot_G01706 [chloroplast] + 0.00150243 prot_P56781 [chloroplast] + 0.0025454 prot_P56782 [chloroplast] + 0.00239724 prot_P56790 [chloroplast] + 0.00163125 prot_P60129 [chloroplast] + 0.00139477 prot_P61839 [chloroplast] + 0.00161446 prot_P62095 [chloroplast] + 0.00152104 prot_P62100 [chloroplast] + 0.00138054 prot_P62109 [chloroplast] + 0.00172321 prot_P62113 [chloroplast] => O2, oxygen [chloroplast] + 4 H+, proton [thylakoidLumen] + 2 Plastoquinol-9 [chloroplast]. photosystem II (EC 1.10.3.9), encoded by ATIshikawa_CG10200 and ATIshikawa_CG10250 and ATIshikawa_CG10440 and ATIshikawa_CG11170 and ATIshikawa_CG11340 and ATIshikawa_CG11350 and ATIshikawa_1G15610 and ATIshikawa_1G42930 and ATIshikawa_1G60460 and ATIshikawa_1G71010 and ATIshikawa_2G14360 and ATIshikawa_2G29790 and ATIshikawa_3G30240 and ATIshikawa_3G46160 and ATIshikawa_4G28850 and AtCg00070 and AtCg00080 and AtCg00220 and AtCg00300 and AtCg00550 and AtCg00560 and AtCg00570 and AtCg00690 and AtCg00700. KEGG R09503; MetaNetX MNXR112923.
- 2 H2O, water [chloroplast] + 4 H+, proton [chloroplast] + 4 Photon [chloroplast] + 2 Plastoquinone-9 [chloroplast] + 0.00586738 prot_G00210 [chloroplast] + 0.00847227 prot_G00221 [chloroplast] + 0.0043989 prot_G00256 [chloroplast] + 0.00851752 prot_G00338 [chloroplast] + 0.00354605 prot_G00504 [chloroplast] + 0.00411388 prot_G00621 [chloroplast] + 0.00334461 prot_G00713 [chloroplast] + 0.0106049 prot_G00799 [chloroplast] + 0.00721216 prot_G01132 [chloroplast] + 0.0170967 prot_G01548 [chloroplast] + 0.0033811 prot_G01571 [chloroplast] + 0.0118793 prot_G01577 [chloroplast] + 0.00330264 prot_G01630 [chloroplast] + 0.0254391 prot_G01638 [chloroplast] + 0.0112498 prot_G01666 [chloroplast] + 0.00150243 prot_P56781 [chloroplast] + 0.0025454 prot_P56782 [chloroplast] + 0.00239724 prot_P56790 [chloroplast] + 0.00163125 prot_P60129 [chloroplast] + 0.00139477 prot_P61839 [chloroplast] + 0.00161446 prot_P62095 [chloroplast] + 0.00152104 prot_P62100 [chloroplast] + 0.00138054 prot_P62109 [chloroplast] + 0.00172321 prot_P62113 [chloroplast] => O2, oxygen [chloroplast] + 4 H+, proton [thylakoidLumen] + 2 Plastoquinol-9 [chloroplast]. photosystem II (EC 1.10.3.9), encoded by ATIshikawa_CG10010 and ATIshikawa_CG10200 and ATIshikawa_CG10440 and ATIshikawa_CG11170 and ATIshikawa_CG11460 and ATIshikawa_CG11470 and ATIshikawa_1G15610 and ATIshikawa_1G42930 and ATIshikawa_1G60460 and ATIshikawa_1G71010 and ATIshikawa_2G14360 and ATIshikawa_2G29790 and ATIshikawa_3G30240 and ATIshikawa_3G46160 and ATIshikawa_4G28850 and AtCg00070 and AtCg00080 and AtCg00220 and AtCg00300 and AtCg00550 and AtCg00560 and AtCg00570 and AtCg00690 and AtCg00700. KEGG R09503; MetaNetX MNXR112923.
- 2 H2O, water [chloroplast] + 4 H+, proton [chloroplast] + 4 Photon [chloroplast] + 2 Plastoquinone-9 [chloroplast] + 0.00586738 prot_G00210 [chloroplast] + 0.00847227 prot_G00221 [chloroplast] + 0.0043989 prot_G00256 [chloroplast] + 0.00851752 prot_G00338 [chloroplast] + 0.00354605 prot_G00504 [chloroplast] + 0.00411388 prot_G00621 [chloroplast] + 0.00334461 prot_G00713 [chloroplast] + 0.0106049 prot_G00799 [chloroplast] + 0.00721216 prot_G01132 [chloroplast] + 0.0170967 prot_G01548 [chloroplast] + 0.0033811 prot_G01571 [chloroplast] + 0.0254697 prot_G01602 [chloroplast] + 0.00330264 prot_G01630 [chloroplast] + 0.0112498 prot_G01666 [chloroplast] + 0.0118793 prot_G01703 [chloroplast] + 0.00150243 prot_P56781 [chloroplast] + 0.0025454 prot_P56782 [chloroplast] + 0.00239724 prot_P56790 [chloroplast] + 0.00163125 prot_P60129 [chloroplast] + 0.00139477 prot_P61839 [chloroplast] + 0.00161446 prot_P62095 [chloroplast] + 0.00152104 prot_P62100 [chloroplast] + 0.00138054 prot_P62109 [chloroplast] + 0.00172321 prot_P62113 [chloroplast] => O2, oxygen [chloroplast] + 4 H+, proton [thylakoidLumen] + 2 Plastoquinol-9 [chloroplast]. photosystem II (EC 1.10.3.9), encoded by ATIshikawa_CG10140 and ATIshikawa_CG10200 and ATIshikawa_CG10300 and ATIshikawa_CG11170 and ATIshikawa_CG11460 and ATIshikawa_CG11470 and ATIshikawa_1G15610 and ATIshikawa_1G42930 and ATIshikawa_1G60460 and ATIshikawa_1G71010 and ATIshikawa_2G14360 and ATIshikawa_2G29790 and ATIshikawa_3G30240 and ATIshikawa_3G46160 and ATIshikawa_4G28850 and AtCg00070 and AtCg00080 and AtCg00220 and AtCg00300 and AtCg00550 and AtCg00560 and AtCg00570 and AtCg00690 and AtCg00700. KEGG R09503; MetaNetX MNXR112923.
- 2 H2O, water [chloroplast] + 4 H+, proton [chloroplast] + 4 Photon [chloroplast] + 2 Plastoquinone-9 [chloroplast] + 0.00586738 prot_G00210 [chloroplast] + 0.00847227 prot_G00221 [chloroplast] + 0.0043989 prot_G00256 [chloroplast] + 0.00851752 prot_G00338 [chloroplast] + 0.00354605 prot_G00504 [chloroplast] + 0.00411388 prot_G00621 [chloroplast] + 0.00334461 prot_G00713 [chloroplast] + 0.0106049 prot_G00799 [chloroplast] + 0.00721216 prot_G01132 [chloroplast] + 0.0170967 prot_G01548 [chloroplast] + 0.0118793 prot_G01573 [chloroplast] + 0.0254697 prot_G01602 [chloroplast] + 0.00330264 prot_G01630 [chloroplast] + 0.0112498 prot_G01666 [chloroplast] + 0.0033811 prot_G01706 [chloroplast] + 0.00150243 prot_P56781 [chloroplast] + 0.0025454 prot_P56782 [chloroplast] + 0.00239724 prot_P56790 [chloroplast] + 0.00163125 prot_P60129 [chloroplast] + 0.00139477 prot_P61839 [chloroplast] + 0.00161446 prot_P62095 [chloroplast] + 0.00152104 prot_P62100 [chloroplast] + 0.00138054 prot_P62109 [chloroplast] + 0.00172321 prot_P62113 [chloroplast] => O2, oxygen [chloroplast] + 4 H+, proton [thylakoidLumen] + 2 Plastoquinol-9 [chloroplast]. photosystem II (EC 1.10.3.9), encoded by ATIshikawa_CG10200 and ATIshikawa_CG10250 and ATIshikawa_CG10300 and ATIshikawa_CG11170 and ATIshikawa_CG11350 and ATIshikawa_CG11460 and ATIshikawa_1G15610 and ATIshikawa_1G42930 and ATIshikawa_1G60460 and ATIshikawa_1G71010 and ATIshikawa_2G14360 and ATIshikawa_2G29790 and ATIshikawa_3G30240 and ATIshikawa_3G46160 and ATIshikawa_4G28850 and AtCg00070 and AtCg00080 and AtCg00220 and AtCg00300 and AtCg00550 and AtCg00560 and AtCg00570 and AtCg00690 and AtCg00700. KEGG R09503; MetaNetX MNXR112923.
- 2 H2O, water [chloroplast] + 4 H+, proton [chloroplast] + 4 Photon [chloroplast] + 2 Plastoquinone-9 [chloroplast] + 0.00586738 prot_G00210 [chloroplast] + 0.00847227 prot_G00221 [chloroplast] + 0.0043989 prot_G00256 [chloroplast] + 0.00851752 prot_G00338 [chloroplast] + 0.00354605 prot_G00504 [chloroplast] + 0.00411388 prot_G00621 [chloroplast] + 0.00334461 prot_G00713 [chloroplast] + 0.0106049 prot_G00799 [chloroplast] + 0.00721216 prot_G01132 [chloroplast] + 0.0033811 prot_G01571 [chloroplast] + 0.0118793 prot_G01573 [chloroplast] + 0.0254697 prot_G01602 [chloroplast] + 0.00330264 prot_G01630 [chloroplast] + 0.0170967 prot_G01661 [chloroplast] + 0.0112498 prot_G01666 [chloroplast] + 0.00150243 prot_P56781 [chloroplast] + 0.0025454 prot_P56782 [chloroplast] + 0.00239724 prot_P56790 [chloroplast] + 0.00163125 prot_P60129 [chloroplast] + 0.00139477 prot_P61839 [chloroplast] + 0.00161446 prot_P62095 [chloroplast] + 0.00152104 prot_P62100 [chloroplast] + 0.00138054 prot_P62109 [chloroplast] + 0.00172321 prot_P62113 [chloroplast] => O2, oxygen [chloroplast] + 4 H+, proton [thylakoidLumen] + 2 Plastoquinol-9 [chloroplast]. photosystem II (EC 1.10.3.9), encoded by ATIshikawa_CG10200 and ATIshikawa_CG10250 and ATIshikawa_CG10300 and ATIshikawa_CG11170 and ATIshikawa_CG11340 and ATIshikawa_CG11470 and ATIshikawa_1G15610 and ATIshikawa_1G42930 and ATIshikawa_1G60460 and ATIshikawa_1G71010 and ATIshikawa_2G14360 and ATIshikawa_2G29790 and ATIshikawa_3G30240 and ATIshikawa_3G46160 and ATIshikawa_4G28850 and AtCg00070 and AtCg00080 and AtCg00220 and AtCg00300 and AtCg00550 and AtCg00560 and AtCg00570 and AtCg00690 and AtCg00700. KEGG R09503; MetaNetX MNXR112923.
- 2 H2O, water [chloroplast] + 4 H+, proton [chloroplast] + 4 Photon [chloroplast] + 2 Plastoquinone-9 [chloroplast] + 0.00586738 prot_G00210 [chloroplast] + 0.00847227 prot_G00221 [chloroplast] + 0.0043989 prot_G00256 [chloroplast] + 0.00851752 prot_G00338 [chloroplast] + 0.00354605 prot_G00504 [chloroplast] + 0.00411388 prot_G00621 [chloroplast] + 0.00334461 prot_G00713 [chloroplast] + 0.0106049 prot_G00799 [chloroplast] + 0.00721216 prot_G01132 [chloroplast] + 0.0170967 prot_G01548 [chloroplast] + 0.0118793 prot_G01573 [chloroplast] + 0.0033811 prot_G01624 [chloroplast] + 0.00330264 prot_G01630 [chloroplast] + 0.0254391 prot_G01638 [chloroplast] + 0.0112498 prot_G01666 [chloroplast] + 0.00150243 prot_P56781 [chloroplast] + 0.0025454 prot_P56782 [chloroplast] + 0.00239724 prot_P56790 [chloroplast] + 0.00163125 prot_P60129 [chloroplast] + 0.00139477 prot_P61839 [chloroplast] + 0.00161446 prot_P62095 [chloroplast] + 0.00152104 prot_P62100 [chloroplast] + 0.00138054 prot_P62109 [chloroplast] + 0.00172321 prot_P62113 [chloroplast] => O2, oxygen [chloroplast] + 4 H+, proton [thylakoidLumen] + 2 Plastoquinol-9 [chloroplast]. photosystem II (EC 1.10.3.9), encoded by ATIshikawa_CG10200 and ATIshikawa_CG10250 and ATIshikawa_CG10440 and ATIshikawa_CG11170 and ATIshikawa_CG11190 and ATIshikawa_CG11460 and ATIshikawa_1G15610 and ATIshikawa_1G42930 and ATIshikawa_1G60460 and ATIshikawa_1G71010 and ATIshikawa_2G14360 and ATIshikawa_2G29790 and ATIshikawa_3G30240 and ATIshikawa_3G46160 and ATIshikawa_4G28850 and AtCg00070 and AtCg00080 and AtCg00220 and AtCg00300 and AtCg00550 and AtCg00560 and AtCg00570 and AtCg00690 and AtCg00700. KEGG R09503; MetaNetX MNXR112923.
- 2 H2O, water [chloroplast] + 4 H+, proton [chloroplast] + 4 Photon [chloroplast] + 2 Plastoquinone-9 [chloroplast] + 0.00586738 prot_G00210 [chloroplast] + 0.00847227 prot_G00221 [chloroplast] + 0.0043989 prot_G00256 [chloroplast] + 0.00851752 prot_G00338 [chloroplast] + 0.00354605 prot_G00504 [chloroplast] + 0.00411388 prot_G00621 [chloroplast] + 0.00334461 prot_G00713 [chloroplast] + 0.0106049 prot_G00799 [chloroplast] + 0.00721216 prot_G01132 [chloroplast] + 0.0033811 prot_G01571 [chloroplast] + 0.0118793 prot_G01573 [chloroplast] + 0.00330264 prot_G01630 [chloroplast] + 0.0254391 prot_G01638 [chloroplast] + 0.0112498 prot_G01666 [chloroplast] + 0.0170967 prot_G01700 [chloroplast] + 0.00150243 prot_P56781 [chloroplast] + 0.0025454 prot_P56782 [chloroplast] + 0.00239724 prot_P56790 [chloroplast] + 0.00163125 prot_P60129 [chloroplast] + 0.00139477 prot_P61839 [chloroplast] + 0.00161446 prot_P62095 [chloroplast] + 0.00152104 prot_P62100 [chloroplast] + 0.00138054 prot_P62109 [chloroplast] + 0.00172321 prot_P62113 [chloroplast] => O2, oxygen [chloroplast] + 4 H+, proton [thylakoidLumen] + 2 Plastoquinol-9 [chloroplast]. photosystem II (EC 1.10.3.9), encoded by ATIshikawa_CG10200 and ATIshikawa_CG10250 and ATIshikawa_CG10440 and ATIshikawa_CG11170 and ATIshikawa_CG11180 and ATIshikawa_CG11470 and ATIshikawa_1G15610 and ATIshikawa_1G42930 and ATIshikawa_1G60460 and ATIshikawa_1G71010 and ATIshikawa_2G14360 and ATIshikawa_2G29790 and ATIshikawa_3G30240 and ATIshikawa_3G46160 and ATIshikawa_4G28850 and AtCg00070 and AtCg00080 and AtCg00220 and AtCg00300 and AtCg00550 and AtCg00560 and AtCg00570 and AtCg00690 and AtCg00700. KEGG R09503; MetaNetX MNXR112923.
- 2 H2O, water [chloroplast] + 4 H+, proton [chloroplast] + 4 Photon [chloroplast] + 2 Plastoquinone-9 [chloroplast] + 0.00586738 prot_G00210 [chloroplast] + 0.00847227 prot_G00221 [chloroplast] + 0.0043989 prot_G00256 [chloroplast] + 0.00851752 prot_G00338 [chloroplast] + 0.00354605 prot_G00504 [chloroplast] + 0.00411388 prot_G00621 [chloroplast] + 0.00334461 prot_G00713 [chloroplast] + 0.0106049 prot_G00799 [chloroplast] + 0.00721216 prot_G01132 [chloroplast] + 0.00330264 prot_G01630 [chloroplast] + 0.0170967 prot_G01661 [chloroplast] + 0.0112498 prot_G01666 [chloroplast] + 0.0118793 prot_G01703 [chloroplast] + 0.0033811 prot_G01706 [chloroplast] + 0.0254697 prot_G01707 [chloroplast] + 0.00150243 prot_P56781 [chloroplast] + 0.0025454 prot_P56782 [chloroplast] + 0.00239724 prot_P56790 [chloroplast] + 0.00163125 prot_P60129 [chloroplast] + 0.00139477 prot_P61839 [chloroplast] + 0.00161446 prot_P62095 [chloroplast] + 0.00152104 prot_P62100 [chloroplast] + 0.00138054 prot_P62109 [chloroplast] + 0.00172321 prot_P62113 [chloroplast] => O2, oxygen [chloroplast] + 4 H+, proton [thylakoidLumen] + 2 Plastoquinol-9 [chloroplast]. photosystem II (EC 1.10.3.9), encoded by ATIshikawa_CG10140 and ATIshikawa_CG10200 and ATIshikawa_CG10510 and ATIshikawa_CG11170 and ATIshikawa_CG11340 and ATIshikawa_CG11350 and ATIshikawa_1G15610 and ATIshikawa_1G42930 and ATIshikawa_1G60460 and ATIshikawa_1G71010 and ATIshikawa_2G14360 and ATIshikawa_2G29790 and ATIshikawa_3G30240 and ATIshikawa_3G46160 and ATIshikawa_4G28850 and AtCg00070 and AtCg00080 and AtCg00220 and AtCg00300 and AtCg00550 and AtCg00560 and AtCg00570 and AtCg00690 and AtCg00700. KEGG R09503; MetaNetX MNXR112923.
- 2 H2O, water [chloroplast] + 4 H+, proton [chloroplast] + 4 Photon [chloroplast] + 2 Plastoquinone-9 [chloroplast] + 0.00586738 prot_G00210 [chloroplast] + 0.00847227 prot_G00221 [chloroplast] + 0.0043989 prot_G00256 [chloroplast] + 0.00851752 prot_G00338 [chloroplast] + 0.00354605 prot_G00504 [chloroplast] + 0.00411388 prot_G00621 [chloroplast] + 0.00334461 prot_G00713 [chloroplast] + 0.00721216 prot_G01132 [chloroplast] + 0.0106338 prot_G01526 [chloroplast] + 0.0263364 prot_G01553 [chloroplast] + 0.00330264 prot_G01630 [chloroplast] + 0.0112498 prot_G01666 [chloroplast] + 0.0170967 prot_G01700 [chloroplast] + 0.0118793 prot_G01703 [chloroplast] + 0.0033811 prot_G01706 [chloroplast] + 0.00150243 prot_P56781 [chloroplast] + 0.0025454 prot_P56782 [chloroplast] + 0.00239724 prot_P56790 [chloroplast] + 0.00163125 prot_P60129 [chloroplast] + 0.00139477 prot_P61839 [chloroplast] + 0.00161446 prot_P62095 [chloroplast] + 0.00152104 prot_P62100 [chloroplast] + 0.00138054 prot_P62109 [chloroplast] + 0.00172321 prot_P62113 [chloroplast] => O2, oxygen [chloroplast] + 4 H+, proton [thylakoidLumen] + 2 Plastoquinol-9 [chloroplast]. photosystem II (EC 1.10.3.9), encoded by ATIshikawa_CG10140 and ATIshikawa_CG10200 and ATIshikawa_CG10790 and ATIshikawa_CG11170 and ATIshikawa_CG11180 and ATIshikawa_CG11350 and ATIshikawa_1G15610 and ATIshikawa_1G42930 and ATIshikawa_1G60460 and ATIshikawa_1G71010 and ATIshikawa_2G14360 and ATIshikawa_2G29790 and ATIshikawa_3G30240 and ATIshikawa_4G28850 and ATIshikawa_5G64990 and AtCg00070 and AtCg00080 and AtCg00220 and AtCg00300 and AtCg00550 and AtCg00560 and AtCg00570 and AtCg00690 and AtCg00700. KEGG R09503; MetaNetX MNXR112923.
- 2 H2O, water [chloroplast] + 4 H+, proton [chloroplast] + 4 Photon [chloroplast] + 2 Plastoquinone-9 [chloroplast] + 0.00586738 prot_G00210 [chloroplast] + 0.00847227 prot_G00221 [chloroplast] + 0.0043989 prot_G00256 [chloroplast] + 0.00851752 prot_G00338 [chloroplast] + 0.00354605 prot_G00504 [chloroplast] + 0.00411388 prot_G00621 [chloroplast] + 0.00334461 prot_G00713 [chloroplast] + 0.0106049 prot_G00799 [chloroplast] + 0.00721216 prot_G01132 [chloroplast] + 0.0118793 prot_G01577 [chloroplast] + 0.00330264 prot_G01630 [chloroplast] + 0.0254697 prot_G01643 [chloroplast] + 0.0170967 prot_G01661 [chloroplast] + 0.0112498 prot_G01666 [chloroplast] + 0.0033811 prot_G01706 [chloroplast] + 0.00150243 prot_P56781 [chloroplast] + 0.0025454 prot_P56782 [chloroplast] + 0.00239724 prot_P56790 [chloroplast] + 0.00163125 prot_P60129 [chloroplast] + 0.00139477 prot_P61839 [chloroplast] + 0.00161446 prot_P62095 [chloroplast] + 0.00152104 prot_P62100 [chloroplast] + 0.00138054 prot_P62109 [chloroplast] + 0.00172321 prot_P62113 [chloroplast] => O2, oxygen [chloroplast] + 4 H+, proton [thylakoidLumen] + 2 Plastoquinol-9 [chloroplast]. photosystem II (EC 1.10.3.9), encoded by ATIshikawa_CG10010 and ATIshikawa_CG10200 and ATIshikawa_CG10640 and ATIshikawa_CG11170 and ATIshikawa_CG11340 and ATIshikawa_CG11350 and ATIshikawa_1G15610 and ATIshikawa_1G42930 and ATIshikawa_1G60460 and ATIshikawa_1G71010 and ATIshikawa_2G14360 and ATIshikawa_2G29790 and ATIshikawa_3G30240 and ATIshikawa_3G46160 and ATIshikawa_4G28850 and AtCg00070 and AtCg00080 and AtCg00220 and AtCg00300 and AtCg00550 and AtCg00560 and AtCg00570 and AtCg00690 and AtCg00700. KEGG R09503; MetaNetX MNXR112923.
- 2 H2O, water [chloroplast] + 4 H+, proton [chloroplast] + 4 Photon [chloroplast] + 2 Plastoquinone-9 [chloroplast] + 0.00586738 prot_G00210 [chloroplast] + 0.00847227 prot_G00221 [chloroplast] + 0.0043989 prot_G00256 [chloroplast] + 0.00851752 prot_G00338 [chloroplast] + 0.00354605 prot_G00504 [chloroplast] + 0.00411388 prot_G00621 [chloroplast] + 0.00334461 prot_G00713 [chloroplast] + 0.0106049 prot_G00799 [chloroplast] + 0.00721216 prot_G01132 [chloroplast] + 0.0263364 prot_G01553 [chloroplast] + 0.0118793 prot_G01577 [chloroplast] + 0.0033811 prot_G01624 [chloroplast] + 0.00330264 prot_G01630 [chloroplast] + 0.0170967 prot_G01661 [chloroplast] + 0.0112498 prot_G01666 [chloroplast] + 0.00150243 prot_P56781 [chloroplast] + 0.0025454 prot_P56782 [chloroplast] + 0.00239724 prot_P56790 [chloroplast] + 0.00163125 prot_P60129 [chloroplast] + 0.00139477 prot_P61839 [chloroplast] + 0.00161446 prot_P62095 [chloroplast] + 0.00152104 prot_P62100 [chloroplast] + 0.00138054 prot_P62109 [chloroplast] + 0.00172321 prot_P62113 [chloroplast] => O2, oxygen [chloroplast] + 4 H+, proton [thylakoidLumen] + 2 Plastoquinol-9 [chloroplast]. photosystem II (EC 1.10.3.9), encoded by ATIshikawa_CG10010 and ATIshikawa_CG10200 and ATIshikawa_CG10790 and ATIshikawa_CG11170 and ATIshikawa_CG11190 and ATIshikawa_CG11340 and ATIshikawa_1G15610 and ATIshikawa_1G42930 and ATIshikawa_1G60460 and ATIshikawa_1G71010 and ATIshikawa_2G14360 and ATIshikawa_2G29790 and ATIshikawa_3G30240 and ATIshikawa_3G46160 and ATIshikawa_4G28850 and AtCg00070 and AtCg00080 and AtCg00220 and AtCg00300 and AtCg00550 and AtCg00560 and AtCg00570 and AtCg00690 and AtCg00700. KEGG R09503; MetaNetX MNXR112923.
- 2 H2O, water [chloroplast] + 4 H+, proton [chloroplast] + 4 Photon [chloroplast] + 2 Plastoquinone-9 [chloroplast] + 0.00586738 prot_G00210 [chloroplast] + 0.00847227 prot_G00221 [chloroplast] + 0.0043989 prot_G00256 [chloroplast] + 0.00851752 prot_G00338 [chloroplast] + 0.00354605 prot_G00504 [chloroplast] + 0.00411388 prot_G00621 [chloroplast] + 0.00334461 prot_G00713 [chloroplast] + 0.0106049 prot_G00799 [chloroplast] + 0.00721216 prot_G01132 [chloroplast] + 0.0263364 prot_G01553 [chloroplast] + 0.0118793 prot_G01577 [chloroplast] + 0.00330264 prot_G01630 [chloroplast] + 0.0112498 prot_G01666 [chloroplast] + 0.0170967 prot_G01700 [chloroplast] + 0.0033811 prot_G01706 [chloroplast] + 0.00150243 prot_P56781 [chloroplast] + 0.0025454 prot_P56782 [chloroplast] + 0.00239724 prot_P56790 [chloroplast] + 0.00163125 prot_P60129 [chloroplast] + 0.00139477 prot_P61839 [chloroplast] + 0.00161446 prot_P62095 [chloroplast] + 0.00152104 prot_P62100 [chloroplast] + 0.00138054 prot_P62109 [chloroplast] + 0.00172321 prot_P62113 [chloroplast] => O2, oxygen [chloroplast] + 4 H+, proton [thylakoidLumen] + 2 Plastoquinol-9 [chloroplast]. photosystem II (EC 1.10.3.9), encoded by ATIshikawa_CG10010 and ATIshikawa_CG10200 and ATIshikawa_CG10790 and ATIshikawa_CG11170 and ATIshikawa_CG11180 and ATIshikawa_CG11350 and ATIshikawa_1G15610 and ATIshikawa_1G42930 and ATIshikawa_1G60460 and ATIshikawa_1G71010 and ATIshikawa_2G14360 and ATIshikawa_2G29790 and ATIshikawa_3G30240 and ATIshikawa_3G46160 and ATIshikawa_4G28850 and AtCg00070 and AtCg00080 and AtCg00220 and AtCg00300 and AtCg00550 and AtCg00560 and AtCg00570 and AtCg00690 and AtCg00700. KEGG R09503; MetaNetX MNXR112923.
- 2 H2O, water [chloroplast] + 4 H+, proton [chloroplast] + 4 Photon [chloroplast] + 2 Plastoquinone-9 [chloroplast] + 0.00586738 prot_G00210 [chloroplast] + 0.00847227 prot_G00221 [chloroplast] + 0.0043989 prot_G00256 [chloroplast] + 0.00851752 prot_G00338 [chloroplast] + 0.00354605 prot_G00504 [chloroplast] + 0.00411388 prot_G00621 [chloroplast] + 0.00334461 prot_G00713 [chloroplast] + 0.0106049 prot_G00799 [chloroplast] + 0.00721216 prot_G01132 [chloroplast] + 0.0170967 prot_G01548 [chloroplast] + 0.0118793 prot_G01577 [chloroplast] + 0.00330264 prot_G01630 [chloroplast] + 0.0112498 prot_G01666 [chloroplast] + 0.0033811 prot_G01706 [chloroplast] + 0.0254697 prot_G01707 [chloroplast] + 0.00150243 prot_P56781 [chloroplast] + 0.0025454 prot_P56782 [chloroplast] + 0.00239724 prot_P56790 [chloroplast] + 0.00163125 prot_P60129 [chloroplast] + 0.00139477 prot_P61839 [chloroplast] + 0.00161446 prot_P62095 [chloroplast] + 0.00152104 prot_P62100 [chloroplast] + 0.00138054 prot_P62109 [chloroplast] + 0.00172321 prot_P62113 [chloroplast] => O2, oxygen [chloroplast] + 4 H+, proton [thylakoidLumen] + 2 Plastoquinol-9 [chloroplast]. photosystem II (EC 1.10.3.9), encoded by ATIshikawa_CG10010 and ATIshikawa_CG10200 and ATIshikawa_CG10510 and ATIshikawa_CG11170 and ATIshikawa_CG11350 and ATIshikawa_CG11460 and ATIshikawa_1G15610 and ATIshikawa_1G42930 and ATIshikawa_1G60460 and ATIshikawa_1G71010 and ATIshikawa_2G14360 and ATIshikawa_2G29790 and ATIshikawa_3G30240 and ATIshikawa_3G46160 and ATIshikawa_4G28850 and AtCg00070 and AtCg00080 and AtCg00220 and AtCg00300 and AtCg00550 and AtCg00560 and AtCg00570 and AtCg00690 and AtCg00700. KEGG R09503; MetaNetX MNXR112923.
- 2 H2O, water [chloroplast] + 4 H+, proton [chloroplast] + 4 Photon [chloroplast] + 2 Plastoquinone-9 [chloroplast] + 0.00586738 prot_G00210 [chloroplast] + 0.00847227 prot_G00221 [chloroplast] + 0.0043989 prot_G00256 [chloroplast] + 0.00851752 prot_G00338 [chloroplast] + 0.00354605 prot_G00504 [chloroplast] + 0.00411388 prot_G00621 [chloroplast] + 0.00334461 prot_G00713 [chloroplast] + 0.0106049 prot_G00799 [chloroplast] + 0.00721216 prot_G01132 [chloroplast] + 0.0033811 prot_G01571 [chloroplast] + 0.0118793 prot_G01577 [chloroplast] + 0.00330264 prot_G01630 [chloroplast] + 0.0170967 prot_G01661 [chloroplast] + 0.0112498 prot_G01666 [chloroplast] + 0.0254697 prot_G01707 [chloroplast] + 0.00150243 prot_P56781 [chloroplast] + 0.0025454 prot_P56782 [chloroplast] + 0.00239724 prot_P56790 [chloroplast] + 0.00163125 prot_P60129 [chloroplast] + 0.00139477 prot_P61839 [chloroplast] + 0.00161446 prot_P62095 [chloroplast] + 0.00152104 prot_P62100 [chloroplast] + 0.00138054 prot_P62109 [chloroplast] + 0.00172321 prot_P62113 [chloroplast] => O2, oxygen [chloroplast] + 4 H+, proton [thylakoidLumen] + 2 Plastoquinol-9 [chloroplast]. photosystem II (EC 1.10.3.9), encoded by ATIshikawa_CG10010 and ATIshikawa_CG10200 and ATIshikawa_CG10510 and ATIshikawa_CG11170 and ATIshikawa_CG11340 and ATIshikawa_CG11470 and ATIshikawa_1G15610 and ATIshikawa_1G42930 and ATIshikawa_1G60460 and ATIshikawa_1G71010 and ATIshikawa_2G14360 and ATIshikawa_2G29790 and ATIshikawa_3G30240 and ATIshikawa_3G46160 and ATIshikawa_4G28850 and AtCg00070 and AtCg00080 and AtCg00220 and AtCg00300 and AtCg00550 and AtCg00560 and AtCg00570 and AtCg00690 and AtCg00700. KEGG R09503; MetaNetX MNXR112923.
- 2 H2O, water [chloroplast] + 4 H+, proton [chloroplast] + 4 Photon [chloroplast] + 2 Plastoquinone-9 [chloroplast] + 0.00586738 prot_G00210 [chloroplast] + 0.00847227 prot_G00221 [chloroplast] + 0.0043989 prot_G00256 [chloroplast] + 0.00851752 prot_G00338 [chloroplast] + 0.00354605 prot_G00504 [chloroplast] + 0.00411388 prot_G00621 [chloroplast] + 0.00334461 prot_G00713 [chloroplast] + 0.0106049 prot_G00799 [chloroplast] + 0.00721216 prot_G01132 [chloroplast] + 0.0033811 prot_G01624 [chloroplast] + 0.00330264 prot_G01630 [chloroplast] + 0.0254697 prot_G01643 [chloroplast] + 0.0170967 prot_G01661 [chloroplast] + 0.0112498 prot_G01666 [chloroplast] + 0.0118793 prot_G01703 [chloroplast] + 0.00150243 prot_P56781 [chloroplast] + 0.0025454 prot_P56782 [chloroplast] + 0.00239724 prot_P56790 [chloroplast] + 0.00163125 prot_P60129 [chloroplast] + 0.00139477 prot_P61839 [chloroplast] + 0.00161446 prot_P62095 [chloroplast] + 0.00152104 prot_P62100 [chloroplast] + 0.00138054 prot_P62109 [chloroplast] + 0.00172321 prot_P62113 [chloroplast] => O2, oxygen [chloroplast] + 4 H+, proton [thylakoidLumen] + 2 Plastoquinol-9 [chloroplast]. photosystem II (EC 1.10.3.9), encoded by ATIshikawa_CG10140 and ATIshikawa_CG10200 and ATIshikawa_CG10640 and ATIshikawa_CG11170 and ATIshikawa_CG11190 and ATIshikawa_CG11340 and ATIshikawa_1G15610 and ATIshikawa_1G42930 and ATIshikawa_1G60460 and ATIshikawa_1G71010 and ATIshikawa_2G14360 and ATIshikawa_2G29790 and ATIshikawa_3G30240 and ATIshikawa_3G46160 and ATIshikawa_4G28850 and AtCg00070 and AtCg00080 and AtCg00220 and AtCg00300 and AtCg00550 and AtCg00560 and AtCg00570 and AtCg00690 and AtCg00700. KEGG R09503; MetaNetX MNXR112923.
- 2 H2O, water [chloroplast] + 4 H+, proton [chloroplast] + 4 Photon [chloroplast] + 2 Plastoquinone-9 [chloroplast] + 0.00586738 prot_G00210 [chloroplast] + 0.00847227 prot_G00221 [chloroplast] + 0.0043989 prot_G00256 [chloroplast] + 0.00851752 prot_G00338 [chloroplast] + 0.00354605 prot_G00504 [chloroplast] + 0.00411388 prot_G00621 [chloroplast] + 0.00334461 prot_G00713 [chloroplast] + 0.0106049 prot_G00799 [chloroplast] + 0.00721216 prot_G01132 [chloroplast] + 0.00330264 prot_G01630 [chloroplast] + 0.0254697 prot_G01643 [chloroplast] + 0.0112498 prot_G01666 [chloroplast] + 0.0170967 prot_G01700 [chloroplast] + 0.0118793 prot_G01703 [chloroplast] + 0.0033811 prot_G01706 [chloroplast] + 0.00150243 prot_P56781 [chloroplast] + 0.0025454 prot_P56782 [chloroplast] + 0.00239724 prot_P56790 [chloroplast] + 0.00163125 prot_P60129 [chloroplast] + 0.00139477 prot_P61839 [chloroplast] + 0.00161446 prot_P62095 [chloroplast] + 0.00152104 prot_P62100 [chloroplast] + 0.00138054 prot_P62109 [chloroplast] + 0.00172321 prot_P62113 [chloroplast] => O2, oxygen [chloroplast] + 4 H+, proton [thylakoidLumen] + 2 Plastoquinol-9 [chloroplast]. photosystem II (EC 1.10.3.9), encoded by ATIshikawa_CG10140 and ATIshikawa_CG10200 and ATIshikawa_CG10640 and ATIshikawa_CG11170 and ATIshikawa_CG11180 and ATIshikawa_CG11350 and ATIshikawa_1G15610 and ATIshikawa_1G42930 and ATIshikawa_1G60460 and ATIshikawa_1G71010 and ATIshikawa_2G14360 and ATIshikawa_2G29790 and ATIshikawa_3G30240 and ATIshikawa_3G46160 and ATIshikawa_4G28850 and AtCg00070 and AtCg00080 and AtCg00220 and AtCg00300 and AtCg00550 and AtCg00560 and AtCg00570 and AtCg00690 and AtCg00700. KEGG R09503; MetaNetX MNXR112923.
- 2 H2O, water [chloroplast] + 4 H+, proton [chloroplast] + 4 Photon [chloroplast] + 2 Plastoquinone-9 [chloroplast] + 0.00586738 prot_G00210 [chloroplast] + 0.00847227 prot_G00221 [chloroplast] + 0.0043989 prot_G00256 [chloroplast] + 0.00851752 prot_G00338 [chloroplast] + 0.00354605 prot_G00504 [chloroplast] + 0.00411388 prot_G00621 [chloroplast] + 0.00334461 prot_G00713 [chloroplast] + 0.0106049 prot_G00799 [chloroplast] + 0.00721216 prot_G01132 [chloroplast] + 0.0263364 prot_G01553 [chloroplast] + 0.0033811 prot_G01624 [chloroplast] + 0.00330264 prot_G01630 [chloroplast] + 0.0112498 prot_G01666 [chloroplast] + 0.0170967 prot_G01700 [chloroplast] + 0.0118793 prot_G01703 [chloroplast] + 0.00150243 prot_P56781 [chloroplast] + 0.0025454 prot_P56782 [chloroplast] + 0.00239724 prot_P56790 [chloroplast] + 0.00163125 prot_P60129 [chloroplast] + 0.00139477 prot_P61839 [chloroplast] + 0.00161446 prot_P62095 [chloroplast] + 0.00152104 prot_P62100 [chloroplast] + 0.00138054 prot_P62109 [chloroplast] + 0.00172321 prot_P62113 [chloroplast] => O2, oxygen [chloroplast] + 4 H+, proton [thylakoidLumen] + 2 Plastoquinol-9 [chloroplast]. photosystem II (EC 1.10.3.9), encoded by ATIshikawa_CG10140 and ATIshikawa_CG10200 and ATIshikawa_CG10790 and ATIshikawa_CG11170 and ATIshikawa_CG11180 and ATIshikawa_CG11190 and ATIshikawa_1G15610 and ATIshikawa_1G42930 and ATIshikawa_1G60460 and ATIshikawa_1G71010 and ATIshikawa_2G14360 and ATIshikawa_2G29790 and ATIshikawa_3G30240 and ATIshikawa_3G46160 and ATIshikawa_4G28850 and AtCg00070 and AtCg00080 and AtCg00220 and AtCg00300 and AtCg00550 and AtCg00560 and AtCg00570 and AtCg00690 and AtCg00700. KEGG R09503; MetaNetX MNXR112923.
- 2 H2O, water [chloroplast] + 4 H+, proton [chloroplast] + 4 Photon [chloroplast] + 2 Plastoquinone-9 [chloroplast] + 0.00586738 prot_G00210 [chloroplast] + 0.00847227 prot_G00221 [chloroplast] + 0.0043989 prot_G00256 [chloroplast] + 0.00851752 prot_G00338 [chloroplast] + 0.00354605 prot_G00504 [chloroplast] + 0.00411388 prot_G00621 [chloroplast] + 0.00334461 prot_G00713 [chloroplast] + 0.0106049 prot_G00799 [chloroplast] + 0.00721216 prot_G01132 [chloroplast] + 0.0170967 prot_G01548 [chloroplast] + 0.0033811 prot_G01624 [chloroplast] + 0.00330264 prot_G01630 [chloroplast] + 0.0112498 prot_G01666 [chloroplast] + 0.0118793 prot_G01703 [chloroplast] + 0.0254697 prot_G01707 [chloroplast] + 0.00150243 prot_P56781 [chloroplast] + 0.0025454 prot_P56782 [chloroplast] + 0.00239724 prot_P56790 [chloroplast] + 0.00163125 prot_P60129 [chloroplast] + 0.00139477 prot_P61839 [chloroplast] + 0.00161446 prot_P62095 [chloroplast] + 0.00152104 prot_P62100 [chloroplast] + 0.00138054 prot_P62109 [chloroplast] + 0.00172321 prot_P62113 [chloroplast] => O2, oxygen [chloroplast] + 4 H+, proton [thylakoidLumen] + 2 Plastoquinol-9 [chloroplast]. photosystem II (EC 1.10.3.9), encoded by ATIshikawa_CG10140 and ATIshikawa_CG10200 and ATIshikawa_CG10510 and ATIshikawa_CG11170 and ATIshikawa_CG11190 and ATIshikawa_CG11460 and ATIshikawa_1G15610 and ATIshikawa_1G42930 and ATIshikawa_1G60460 and ATIshikawa_1G71010 and ATIshikawa_2G14360 and ATIshikawa_2G29790 and ATIshikawa_3G30240 and ATIshikawa_3G46160 and ATIshikawa_4G28850 and AtCg00070 and AtCg00080 and AtCg00220 and AtCg00300 and AtCg00550 and AtCg00560 and AtCg00570 and AtCg00690 and AtCg00700. KEGG R09503; MetaNetX MNXR112923.
- 2 H2O, water [chloroplast] + 4 H+, proton [chloroplast] + 4 Photon [chloroplast] + 2 Plastoquinone-9 [chloroplast] + 0.00586738 prot_G00210 [chloroplast] + 0.00847227 prot_G00221 [chloroplast] + 0.0043989 prot_G00256 [chloroplast] + 0.00851752 prot_G00338 [chloroplast] + 0.00354605 prot_G00504 [chloroplast] + 0.00411388 prot_G00621 [chloroplast] + 0.00334461 prot_G00713 [chloroplast] + 0.0106049 prot_G00799 [chloroplast] + 0.00721216 prot_G01132 [chloroplast] + 0.0033811 prot_G01571 [chloroplast] + 0.00330264 prot_G01630 [chloroplast] + 0.0112498 prot_G01666 [chloroplast] + 0.0170967 prot_G01700 [chloroplast] + 0.0118793 prot_G01703 [chloroplast] + 0.0254697 prot_G01707 [chloroplast] + 0.00150243 prot_P56781 [chloroplast] + 0.0025454 prot_P56782 [chloroplast] + 0.00239724 prot_P56790 [chloroplast] + 0.00163125 prot_P60129 [chloroplast] + 0.00139477 prot_P61839 [chloroplast] + 0.00161446 prot_P62095 [chloroplast] + 0.00152104 prot_P62100 [chloroplast] + 0.00138054 prot_P62109 [chloroplast] + 0.00172321 prot_P62113 [chloroplast] => O2, oxygen [chloroplast] + 4 H+, proton [thylakoidLumen] + 2 Plastoquinol-9 [chloroplast]. photosystem II (EC 1.10.3.9), encoded by ATIshikawa_CG10140 and ATIshikawa_CG10200 and ATIshikawa_CG10510 and ATIshikawa_CG11170 and ATIshikawa_CG11180 and ATIshikawa_CG11470 and ATIshikawa_1G15610 and ATIshikawa_1G42930 and ATIshikawa_1G60460 and ATIshikawa_1G71010 and ATIshikawa_2G14360 and ATIshikawa_2G29790 and ATIshikawa_3G30240 and ATIshikawa_3G46160 and ATIshikawa_4G28850 and AtCg00070 and AtCg00080 and AtCg00220 and AtCg00300 and AtCg00550 and AtCg00560 and AtCg00570 and AtCg00690 and AtCg00700. KEGG R09503; MetaNetX MNXR112923.
- 2 H2O, water [chloroplast] + 4 H+, proton [chloroplast] + 4 Photon [chloroplast] + 2 Plastoquinone-9 [chloroplast] + 0.00586738 prot_G00210 [chloroplast] + 0.00847227 prot_G00221 [chloroplast] + 0.0043989 prot_G00256 [chloroplast] + 0.00851752 prot_G00338 [chloroplast] + 0.00354605 prot_G00504 [chloroplast] + 0.00411388 prot_G00621 [chloroplast] + 0.00334461 prot_G00713 [chloroplast] + 0.00721216 prot_G01132 [chloroplast] + 0.0106338 prot_G01526 [chloroplast] + 0.0170967 prot_G01548 [chloroplast] + 0.0033811 prot_G01571 [chloroplast] + 0.0118793 prot_G01573 [chloroplast] + 0.00330264 prot_G01630 [chloroplast] + 0.0254697 prot_G01643 [chloroplast] + 0.0112498 prot_G01666 [chloroplast] + 0.00150243 prot_P56781 [chloroplast] + 0.0025454 prot_P56782 [chloroplast] + 0.00239724 prot_P56790 [chloroplast] + 0.00163125 prot_P60129 [chloroplast] + 0.00139477 prot_P61839 [chloroplast] + 0.00161446 prot_P62095 [chloroplast] + 0.00152104 prot_P62100 [chloroplast] + 0.00138054 prot_P62109 [chloroplast] + 0.00172321 prot_P62113 [chloroplast] => O2, oxygen [chloroplast] + 4 H+, proton [thylakoidLumen] + 2 Plastoquinol-9 [chloroplast]. photosystem II (EC 1.10.3.9), encoded by ATIshikawa_CG10200 and ATIshikawa_CG10250 and ATIshikawa_CG10640 and ATIshikawa_CG11170 and ATIshikawa_CG11460 and ATIshikawa_CG11470 and ATIshikawa_1G15610 and ATIshikawa_1G42930 and ATIshikawa_1G60460 and ATIshikawa_1G71010 and ATIshikawa_2G14360 and ATIshikawa_2G29790 and ATIshikawa_3G30240 and ATIshikawa_4G28850 and ATIshikawa_5G64990 and AtCg00070 and AtCg00080 and AtCg00220 and AtCg00300 and AtCg00550 and AtCg00560 and AtCg00570 and AtCg00690 and AtCg00700. KEGG R09503; MetaNetX MNXR112923.
- 2 H2O, water [chloroplast] + 4 H+, proton [chloroplast] + 4 Photon [chloroplast] + 2 Plastoquinone-9 [chloroplast] + 0.00586738 prot_G00210 [chloroplast] + 0.00847227 prot_G00221 [chloroplast] + 0.0043989 prot_G00256 [chloroplast] + 0.00851752 prot_G00338 [chloroplast] + 0.00354605 prot_G00504 [chloroplast] + 0.00411388 prot_G00621 [chloroplast] + 0.00334461 prot_G00713 [chloroplast] + 0.00721216 prot_G01132 [chloroplast] + 0.0106338 prot_G01526 [chloroplast] + 0.0170967 prot_G01548 [chloroplast] + 0.00330264 prot_G01630 [chloroplast] + 0.0112498 prot_G01666 [chloroplast] + 0.0118793 prot_G01703 [chloroplast] + 0.0033811 prot_G01706 [chloroplast] + 0.0254697 prot_G01707 [chloroplast] + 0.00150243 prot_P56781 [chloroplast] + 0.0025454 prot_P56782 [chloroplast] + 0.00239724 prot_P56790 [chloroplast] + 0.00163125 prot_P60129 [chloroplast] + 0.00139477 prot_P61839 [chloroplast] + 0.00161446 prot_P62095 [chloroplast] + 0.00152104 prot_P62100 [chloroplast] + 0.00138054 prot_P62109 [chloroplast] + 0.00172321 prot_P62113 [chloroplast] => O2, oxygen [chloroplast] + 4 H+, proton [thylakoidLumen] + 2 Plastoquinol-9 [chloroplast]. photosystem II (EC 1.10.3.9), encoded by ATIshikawa_CG10140 and ATIshikawa_CG10200 and ATIshikawa_CG10510 and ATIshikawa_CG11170 and ATIshikawa_CG11350 and ATIshikawa_CG11460 and ATIshikawa_1G15610 and ATIshikawa_1G42930 and ATIshikawa_1G60460 and ATIshikawa_1G71010 and ATIshikawa_2G14360 and ATIshikawa_2G29790 and ATIshikawa_3G30240 and ATIshikawa_4G28850 and ATIshikawa_5G64990 and AtCg00070 and AtCg00080 and AtCg00220 and AtCg00300 and AtCg00550 and AtCg00560 and AtCg00570 and AtCg00690 and AtCg00700. KEGG R09503; MetaNetX MNXR112923.